Biotin metabolism in Escherichia coli BCE034 MS 14
Subsystem of AGORA2 Escherichia coli BCE034 MS 14, a genome-scale metabolic model of Escherichia coli BCE034 MS 14, version 2.01. It holds 19 reactions and 12 genes.

1. 8-amino-7-oxononanoate synthase, EC 2.3.1.47
   L-alanine + proton + Pimeloyl-CoA <=> 8-Amino-7-oxononanoate + Carbon dioxide + Coenzyme A  (cytosol)

2. adenosylmethionine-8-amino-7-oxononanoate transaminase, EC 2.6.1.62
   8-Amino-7-oxononanoate + S-Adenosyl-L-methionine <=> S-Adenosyl-4-methylthio-2-oxobutanoate + 7,8-Diaminononanoate  (cytosol)
   Genes: 1116118.3.1093.peg

3. dethiobiotin synthase, EC 6.3.3.3
   ATP + Carbon dioxide + 7,8-Diaminononanoate => ADP + Dethiobiotin + 3 proton + hydrogenphosphate  (cytosol)
   Genes: 1116118.3.1097.peg or 1116118.3.2171.peg

4. Biotin synthase, EC 2.8.1.6
   S-Adenosyl-L-methionine + Dethiobiotin + Sulfur => Biotin + 5-Deoxyadenosine + proton + L-methionine  (cytosol)
   Genes: 1116118.3.1094.peg

5. Biotin-amide amidohydrolase
   Biotin amide + Water <=> Biotin + Ammonium  (cytosol)
   Genes: ECBCE034MS14_RS02495 or WP_001295506.1

6. Biotin sulfoxide reductase, EC 1.-.-.-
   d-biotin d-sulfoxide + proton + Nicotinamide adenine dinucleotide - reduced => Biotin + Water + Nicotinamide adenine dinucleotide  (cytosol)
   Genes: ECBCE034MS14_RS04725

7. Biotin sulfoxide reductase, EC 1.-.-.-
   d-biotin d-sulfoxide + proton + Nicotinamide adenine dinucleotide phosphate - reduced => Biotin + Water + Nicotinamide adenine dinucleotide phosphate  (cytosol)
   Genes: ECBCE034MS14_RS04725

8. biotin-carboxyl-carrier-protein:carbon-dioxide ligase (ADP-forming)
   Holocarboxylase (biotin covalent bound to Lys residue of apoC) + ATP + Bicarbonate => ADP + Carboxybiotin-carboxyl-carrier protein + proton + hydrogenphosphate  (cytosol)
   Genes: (ECBCE034MS14_RS06025 and unknown gene and ECBCE034MS14_RS02275 and ECBCE034MS14_RS06020) or WP_000815511.1

9. Biotinidase (Biotin), EC 3.5.1.12
   Biocytin + Water => Biotin + L-lysine  (cytosol)
   Genes: WP_001295506.1 or ECBCE034MS14_RS02495

10. Malonyl-CoA methyltransferase BioC, EC 2.1.1.197
   S-Adenosyl-L-methionine + Malonyl-CoA => S-Adenosyl-L-homocysteine + Malonyl-CoA methyl ester  (cytosol)

11. Malonyl-CoA condensation catalyzed by FabH
   proton + Malonyl-[acyl-carrier protein] + Malonyl-CoA methyl ester => 3-ketoglutaryl-ACP methyl ester + Carbon dioxide + Coenzyme A  (cytosol)

12. 3-ketoacyl-ACP-reductase (FabG)
   3-ketoglutaryl-ACP methyl ester + proton + Nicotinamide adenine dinucleotide phosphate - reduced => 3-hydroxyglutaryl-ACP methyl ester + Nicotinamide adenine dinucleotide phosphate  (cytosol)

13. 3-hydroxyacyl-ACP-dehydratase (FabZ)
   3-hydroxyglutaryl-ACP methyl ester => Enoylglutaryl-ACP methyl ester + Water  (cytosol)

14. Enoyl-ACP-reductase (FabI)
   Enoylglutaryl-ACP methyl ester + proton + Nicotinamide adenine dinucleotide phosphate - reduced => Glutaryl-ACP methyl ester + Nicotinamide adenine dinucleotide phosphate  (cytosol)

15. Glutaryl-ACP condensation catalyzed by FabB or FabF
   Glutaryl-ACP methyl ester + proton + Malonyl-[acyl-carrier protein] => 3-ketopimeloyl-ACP methyl ester + acyl carrier protein + Carbon dioxide  (cytosol)

16. 3-ketoacyl-ACP-reductase (FabG)
   3-ketopimeloyl-ACP methyl ester + proton + Nicotinamide adenine dinucleotide phosphate - reduced => 3-hydroxypimeloyl-ACP methyl ester + Nicotinamide adenine dinucleotide phosphate  (cytosol)

17. 3-hydroxyacyl-ACP-dehydratase (FabZ)
   3-hydroxypimeloyl-ACP methyl ester => Enoylpimeloyl-ACP methyl ester + Water  (cytosol)

18. Enoyl-ACP-reductase (FabI)
   Enoylpimeloyl-ACP methyl ester + proton + Nicotinamide adenine dinucleotide phosphate - reduced => Nicotinamide adenine dinucleotide phosphate + Pimeloyl-ACP methyl ester  (cytosol)

19. Cleavage of ester from pimeloyl-ACP methyl ester (BioH), EC 3.1.1.85
   Water + Pimeloyl-ACP methyl ester => proton + methanol + Pimeloyl-ACP  (cytosol)
   Genes: 1116118.3.4168_4.peg